One subsystem of Stanieria-Cyanosphaera (paromita98/RECONSTRUCTION-OF-GENOME-SCALE-METABOLIC-MODEL), a genome-scale metabolic model of Stanieria cyanosphaera: 20 reactions.

reaction | equation | compartment | EC | gene rule | PMID
Succinyl-CoA:acetyl-CoA C-acyltransferase | CoA + 3-Oxoadipyl-CoA -> Acetyl-CoA + Succinyl-CoA | cytosol | 2.3.1.9, 2.3.1.16 | - | -
acetyl-CoA:propanoyl-CoA 2-C-acetyltransferase | Acetyl-CoA + Propionyl-CoA <-> CoA + 2-Methylacetoacetyl-CoA | cytosol | 2.3.1.9, 2.3.1.16 | - | -
butanoyl-CoA:acetyl-CoA C-butanoyltransferase | Acetyl-CoA + Butyryl-CoA <-> CoA + 3-Oxohexanoyl-CoA | cytosol | 2.3.1.9, 2.3.1.16 | - | -
Octanoyl-CoA:acetyl-CoA C-acyltransferase | Acetyl-CoA + Octanoyl-CoA <-> CoA + 3-Oxodecanoyl-CoA | cytosol | 2.3.1.9, 2.3.1.16 | - | -
myristoyl-CoA:acetylCoA C-myristoyltransferase | Acetyl-CoA + Myristoyl-CoA <-> CoA + 3-Oxopalmitoyl-CoA | cytosol | 2.3.1.9, 2.3.1.16 | - | -
Decanoyl-CoA:acetyl-CoA C-acyltransferase | Acetyl-CoA + Decanoyl-CoA <-> CoA + 3-Oxododecanoyl-CoA | cytosol | 2.3.1.9, 2.3.1.16 | - | -
Hexanoyl-CoA:acetyl-CoA C-acyltransferase | Acetyl-CoA + Hexanoyl-CoA <-> CoA + 3-Oxooctanoyl-CoA | cytosol | 2.3.1.9, 2.3.1.16 | - | -
rxn03796 | CoA + Benzoyl acetyl-CoA <-> H+ + Acetyl-CoA + Benzoyl-CoA | cytosol | 2.3.1.9, 2.3.1.16 | - | -
Acyl-CoA:acetyl-CoA C-acyltransferase | Acetyl-CoA + Acyl-CoA <-> CoA + 3-Oxoacyl-CoA | cytosol | 2.3.1.9, 2.3.1.16 | - | -
Lauroyl-CoA:acetyl-CoA C-acyltransferase | Acetyl-CoA + Lauroyl-CoA <-> CoA + 3-Oxotetradecanoyl-CoA | cytosol | 2.3.1.9, 2.3.1.16 | - | -
rxn07681 | Acetyl-CoA + OPC6-CoA <-> CoA + 3-Oxo-OPC8-CoA | cytosol | 2.3.1.9, 2.3.1.16 | - | -
rxn07685 | Acetyl-CoA + OPC4-CoA <-> CoA + 3-Oxo-OPC6-CoA | cytosol | 2.3.1.9, 2.3.1.16 | - | -
rxn07689 | Acetyl-CoA + (+)-7-Isojasmonic acid CoA <-> CoA + 3-Oxo-OPC4-CoA | cytosol | 2.3.1.9, 2.3.1.16 | - | -
rxn07727 | Acetyl-CoA + (4Z,7Z,10Z,13Z,16Z,19Z)-Docosahexaenoyl-CoA <-> CoA + (6Z,9Z,12Z,15Z,18Z,21Z)-3-Oxotetracosahexa-6,9,12,15,18,21-enoyl-CoA | cytosol | 2.3.1.9, 2.3.1.16 | - | -
rxn07743 | Acetyl-CoA + (4Z,7Z,10Z,13Z,16Z)-Docosapentaenoyl-CoA <-> CoA + (6Z,9Z,12Z,15Z,18Z)-3-Oxotetracosapenta-6,9,12,15,18-enoyl-CoA | cytosol | 2.3.1.9, 2.3.1.16 | - | -
7-methyl-3-oxo-6-octenoyl-CoA:acetyl-CoA C-acyltransferase | CoA + 7-Methyl-3-oxo-6-octenoyl-CoA <-> Acetyl-CoA + 5-Methylhex-4-enoyl-CoA | cytosol | 2.3.1.9, 2.3.1.16 | - | -
3-methylcrotonyl-CoA:acetyl-CoA C-acyltransferase | CoA + 5-Methyl-3-oxo-4-hexenoyl-CoA <-> H+ + Acetyl-CoA + Dimethylacryloyl-CoA | cytosol | 2.3.1.9, 2.3.1.16 | - | -
Butanoate:CoA ligase (AMP-forming) | ATP + CoA + Butyrate -> PPi + H+ + AMP + Butyryl-CoA | cytosol | 6.2.1.3 | - | -
acetyl-CoA C-acyltransferase, putative / 3-ketoacyl-CoA thiolase, putative | CoA + 3alpha,7alpha-Dihydroxy-5beta-24-oxocholestanoyl-CoA -> Propionyl-CoA + Chenodeoxyglycocholoyl-CoA | cytosol | 2.3.1.9, 2.3.1.16 | - | -
3-ketoacyl-CoA thiolase | CoA + 3-Oxostearoyl-CoA -> H+ + Acetyl-CoA + Palmitoyl-CoA | cytosol | 2.3.1.9, 2.3.1.16 | - | -

Subsystem: 4-oxopentanoate degradation